910314.3 (emmamglass/ProbioticsAndWomensHealth): Glycolysis / Gluconeogenesis
Organism: Dialister micraerophilus UPII 345-E
12 reactions and 15 genes.
The model file names no subsystems; reactions are grouped by the subsystem or pathway that their identifiers have in BiGG, VMH, KEGG or MetaCyc, so a group may be only a fragment of its pathway.
The model names genes by KEGG entries, such as dpn:BCB69_03185. These are probably homologs, not this organism's own genes.

reaction | equation | compartment | EC | gene rule | PMID
1,6-Diphosphofructose aldolase | 1,6-di-O-phosphonato-beta-D-fructofuranose <=> Glycerone-phosphate + Glyceraldehyde3-phosphate | cytosol | 4.1.2.13 | dpn:BCB69_03185 | -
Triosephosphate Isomerase | Glyceraldehyde3-phosphate <=> Glycerone-phosphate | cytosol | 5.3.1.1 | dho:Dia5BBH33_11010 | -
3-phosphoglyceraldehyde dehydrogenase | NAD + Phosphate + Glyceraldehyde3-phosphate <=> 1,3-Bisphospho-D-glycerate + NADH + H+ | cytosol | 1.2.1.12, 1.2.1.59 | dho:Dia5BBH33_11030 | -
3-PGK | ATP + 3-Phosphoglycerate <=> ADP + 1,3-Bisphospho-D-glycerate | cytosol | 2.7.2.3 | dho:Dia5BBH33_11020 or dsd:GD606_04755 | -
(S)-Lactate:NAD+ oxidoreductase | L-Lactate + NAD <=> Pyruvate + NADH + H+ | cytosol | 1.1.1.27 | gvh:HMPREF9231_0845 or dho:Dia5BBH33_12010 | -
pyruvate synthase | CoA + Pyruvate + 2 Oxidizedferredoxin <=> CO2 + Acetyl-CoA + H+ + 2 Reducedferredoxin | cytosol | 1.2.7.-, 1.2.7.1 | dho:Dia5BBH33_11880 | -
ALCOHOL-DEHYDROG-RXN | Ethanol + NAD <=> NADH + H+ + Acetaldehyde | cytosol | 1.1.1.1, 1.1.1.71 | lli:uc509_1501 | -
Aldehyde Dehydrogenase, Putative (Aldh) | Acetaldehyde + H2O + NAD <=> NADH + Acetate + 2 H+ | cytosol | 1.2.1.3, 1.2.1.5 | dho:Dia5BBH33_15200 | -
Phosphoglucomutase | Glucose-1-phosphate <=> D-glucose-6-phosphate | cytosol | 5.4.2.2, 5.4.2.5 | salx:SALLE_v1c03860 | -
D-fructose 1,6-diphosphatase | H2O + 1,6-di-O-phosphonato-beta-D-fructofuranose <=> Phosphate + 6-O-phosphonato-beta-D-fructofuranose | cytosol | 3.1.3.11 | dho:Dia5BBH33_10900 | -
2-Phospho-D-glycerate 2,3-phosphomutase | 3-Phosphoglycerate <=> 2-Phospho-D-glycerate | cytosol | 5.4.2.1, 5.4.2.11, 5.4.2.12 | pto:PTO1446 or dho:Dia5BBH33_11210 | -
14-3-2-protein | 2-Phospho-D-glycerate <=> H2O + Phosphoenolpyruvate | cytosol | 4.2.1.11 | dho:Dia5BBH33_11000 | -

Genes: dpn:BCB69_03185, gvh:HMPREF9231_0845, dho:Dia5BBH33_12010, dho:Dia5BBH33_15200, lli:uc509_1501, salx:SALLE_v1c03860, dho:Dia5BBH33_11030, dho:Dia5BBH33_11000, dho:Dia5BBH33_10900, dho:Dia5BBH33_11020, dsd:GD606_04755, dho:Dia5BBH33_11880, pto:PTO1446, dho:Dia5BBH33_11210, dho:Dia5BBH33_11010